Pathway: Biosynthesis of amino acids - Agathobacter rectalis DSM 17629
KEGG pathway ert01230
Organism: Agathobacter rectalis DSM 17629 (Prokaryotes > Bacteria > Clostridia > Agathobacter)
Projected from a reference pathway through KEGG orthologs, so not all of it need apply to this organism.
Class: Pathway map

This map presents a modular architecture of the biosynthesis pathways of twenty amino acids, which may be viewed as consisting of the core part and its extensions. The core part is the KEGG module for conversion of three-carbon compounds from glyceraldehyde-3P to pyruvate, together with the pathways around serine and glycine. This KEGG module is the most conserved one in the KEGG MODULE database and is found in almost all the completely sequenced genomes. The extensions are the pathways containing the reaction modules RM001, RM033, RM032, and RM002 for biosynthesis of branched-chain amino acids (left) and basic amino acids (bottom), and the pathways for biosynthesis of histidine and aromatic amino acids (top right). It is interesting to note that the so-called essential amino acids that cannot be synthesized in human and other organisms generally appear in these extensions. Furthermore, the bottom extension of basic amino acids appears to be most divergent containing multiple pathways for lysine biosynthesis and multiple gene sets for arginine biosynthesis.

Valine/isoleucine biosynthesis, pyruvate => valine / 2-oxobutanoate => isoleucine (module M00019, complete in this genome)
Step 1: Pyruvate => (S)-2-Acetolactate. (S)-2-Acetolactate + CO2 <=> 2 Pyruvate (R00226, EC 2.2.1.6). Catalysed by acetolactate synthase I/II/III large subunit: EUR_14720, EUR_22740; acetolactate synthase I/III small subunit: EUR_16590, EUR_22750.
Step 2: (S)-2-Acetolactate <=> 3-Hydroxy-3-methyl-2-oxobutanoic acid (R05071, EC 1.1.1.86). Catalysed by ketol-acid reductoisomerase: EUR_16580.
Step 3: 3-Hydroxy-3-methyl-2-oxobutanoic acid => (R)-2,3-Dihydroxy-3-methylbutanoate. (R)-2,3-Dihydroxy-3-methylbutanoate + NADP+ <=> 3-Hydroxy-3-methyl-2-oxobutanoic acid + NADPH + H+ (R04440, EC 1.1.1.86). Catalysed by ketol-acid reductoisomerase: EUR_16580.
- Alternative to steps 2-3: (S)-2-Acetolactate => (R)-2,3-Dihydroxy-3-methylbutanoate. (R)-2,3-Dihydroxy-3-methylbutanoate + NADP+ <=> (S)-2-Acetolactate + NADPH + H+ (R04439, EC 1.1.1.86). Catalysed by ketol-acid reductoisomerase: EUR_16580.
Step 4: (R)-2,3-Dihydroxy-3-methylbutanoate => 3-Methyl-2-oxobutanoic acid. (R)-2,3-Dihydroxy-3-methylbutanoate <=> 3-Methyl-2-oxobutanoic acid + H2O (R04441, EC 4.2.1.9). Catalysed by dihydroxy-acid dehydratase: EUR_14730.
Step 5: 3-Methyl-2-oxobutanoic acid <=> L-Valine. L-Valine + 2-Oxoglutarate <=> 3-Methyl-2-oxobutanoic acid + L-Glutamate (R01214, EC 2.6.1.42). Catalysed by branched-chain amino acid aminotransferase: EUR_27500.
Step 6: New starting compound: 2-Oxobutanoate => (S)-2-Aceto-2-hydroxybutanoate. Pyruvate + 2-Oxobutanoate <=> (S)-2-Aceto-2-hydroxybutanoate + CO2 (R08648, EC 2.2.1.6). Catalysed by acetolactate synthase I/II/III large subunit: EUR_14720, EUR_22740; acetolactate synthase I/III small subunit: EUR_16590, EUR_22750.
Step 7: (S)-2-Aceto-2-hydroxybutanoate <=> (R)-3-Hydroxy-3-methyl-2-oxopentanoate (R05069, EC 1.1.1.86). Catalysed by ketol-acid reductoisomerase: EUR_16580.
Step 8: (R)-3-Hydroxy-3-methyl-2-oxopentanoate => (R)-2,3-Dihydroxy-3-methylpentanoate. (R)-2,3-Dihydroxy-3-methylpentanoate + NADP+ <=> (R)-3-Hydroxy-3-methyl-2-oxopentanoate + NADPH + H+ (R05068, EC 1.1.1.86). Catalysed by ketol-acid reductoisomerase: EUR_16580.
Step 9: (R)-2,3-Dihydroxy-3-methylpentanoate => (S)-3-Methyl-2-oxopentanoic acid. (R)-2,3-Dihydroxy-3-methylpentanoate <=> (S)-3-Methyl-2-oxopentanoic acid + H2O (R05070, EC 4.2.1.9). Catalysed by dihydroxy-acid dehydratase: EUR_14730.
Step 10: (S)-3-Methyl-2-oxopentanoic acid <=> L-Isoleucine. L-Isoleucine + 2-Oxoglutarate <=> (S)-3-Methyl-2-oxopentanoic acid + L-Glutamate (R02199, EC 2.6.1.42). Catalysed by branched-chain amino acid aminotransferase: EUR_27500.

Lysine biosynthesis, DAP aminotransferase pathway, aspartate => lysine (module M00527, complete in this genome)
Step 1: L-Aspartate => 4-Phospho-L-aspartate. ATP + L-Aspartate <=> ADP + 4-Phospho-L-aspartate (R00480, EC 2.7.2.4). Catalysed by aspartate kinase: EUR_24790.
Step 2: 4-Phospho-L-aspartate => L-Aspartate 4-semialdehyde. L-Aspartate 4-semialdehyde + Orthophosphate + NADP+ <=> 4-Phospho-L-aspartate + NADPH + H+ (R02291, EC 1.2.1.11). Catalysed by aspartate-semialdehyde dehydrogenase: EUR_17310.
Step 3: L-Aspartate 4-semialdehyde => (2S,4S)-4-Hydroxy-2,3,4,5-tetrahydrodipicolinate. L-Aspartate 4-semialdehyde + Pyruvate <=> (2S,4S)-4-Hydroxy-2,3,4,5-tetrahydrodipicolinate + H2O (R10147, EC 4.3.3.7). Catalysed by 4-hydroxy-tetrahydrodipicolinate synthase: EUR_09820, EUR_26060.
Step 4: (2S,4S)-4-Hydroxy-2,3,4,5-tetrahydrodipicolinate => 2,3,4,5-Tetrahydrodipicolinate. 2,3,4,5-Tetrahydrodipicolinate + NAD+ + H2O <=> (2S,4S)-4-Hydroxy-2,3,4,5-tetrahydrodipicolinate + NADH + H+ (R04198, EC 1.17.1.8). Catalysed by 4-hydroxy-tetrahydrodipicolinate reductase: EUR_26070. Alternatively: 2,3,4,5-Tetrahydrodipicolinate + NADP+ + H2O <=> (2S,4S)-4-Hydroxy-2,3,4,5-tetrahydrodipicolinate + NADPH + H+ (R04199, EC 1.17.1.8). Catalysed by 4-hydroxy-tetrahydrodipicolinate reductase: EUR_26070.
Step 5: 2,3,4,5-Tetrahydrodipicolinate => LL-2,6-Diaminoheptanedioate. LL-2,6-Diaminoheptanedioate + 2-Oxoglutarate <=> 2,3,4,5-Tetrahydrodipicolinate + L-Glutamate + H2O (R07613, EC 2.6.1.83). Catalysed by LL-diaminopimelate aminotransferase: EUR_26020.
Step 6: LL-2,6-Diaminoheptanedioate <=> meso-2,6-Diaminoheptanedioate (R02735, EC 5.1.1.7). Catalysed by diaminopimelate epimerase: EUR_09840.
Step 7: meso-2,6-Diaminoheptanedioate => L-Lysine. meso-2,6-Diaminoheptanedioate <=> L-Lysine + CO2 (R00451, EC 4.1.1.20). Catalysed by diaminopimelate decarboxylase: EUR_10030.

Tryptophan biosynthesis, chorismate => tryptophan (module M00023, complete in this genome)
Step 1: Chorismate => Anthranilate. Chorismate + Ammonia <=> Anthranilate + Pyruvate + H2O (R00985, EC 4.1.3.27). Catalysed by anthranilate synthase component I: EUR_08000; anthranilate synthase component II: EUR_08010. Alternatively: Chorismate + L-Glutamine <=> Anthranilate + Pyruvate + L-Glutamate (R00986, EC 4.1.3.27). Catalysed by anthranilate synthase component I: EUR_08000; anthranilate synthase component II: EUR_08010.
Step 2: Anthranilate => N-(5-Phospho-D-ribosyl)anthranilate. N-(5-Phospho-D-ribosyl)anthranilate + Diphosphate <=> Anthranilate + 5-Phospho-alpha-D-ribose 1-diphosphate (R01073, EC 2.4.2.18). Catalysed by anthranilate phosphoribosyltransferase: EUR_08020.
Step 3: N-(5-Phospho-D-ribosyl)anthranilate <=> 1-(2-Carboxyphenylamino)-1-deoxy-D-ribulose 5-phosphate (R03509, EC 5.3.1.24). Catalysed by phosphoribosylanthranilate isomerase: EUR_31660.
Step 4: 1-(2-Carboxyphenylamino)-1-deoxy-D-ribulose 5-phosphate => Indoleglycerol phosphate. 1-(2-Carboxyphenylamino)-1-deoxy-D-ribulose 5-phosphate <=> Indoleglycerol phosphate + CO2 + H2O (R03508, EC 4.1.1.48). Catalysed by indole-3-glycerol phosphate synthase: EUR_08030.
Step 5: Indoleglycerol phosphate => L-Tryptophan. L-Serine + Indoleglycerol phosphate <=> L-Tryptophan + D-Glyceraldehyde 3-phosphate + H2O (R02722, EC 4.2.1.20). Catalysed by tryptophan synthase alpha chain: EUR_08050; tryptophan synthase beta chain: EUR_08040.

Glycolysis, core module involving three-carbon compounds (module M00002, complete in this genome)
Step 1: Glycerone phosphate <=> D-Glyceraldehyde 3-phosphate. D-Glyceraldehyde 3-phosphate <=> Glycerone phosphate (R01015, EC 5.3.1.1). Catalysed by triosephosphate isomerase (TIM): EUR_09380.
Step 2: D-Glyceraldehyde 3-phosphate <=> 3-Phospho-D-glyceroyl phosphate. D-Glyceraldehyde 3-phosphate + Orthophosphate + NAD+ <=> 3-Phospho-D-glyceroyl phosphate + NADH + H+ (R01061, EC 1.2.1.12). Catalysed by glyceraldehyde 3-phosphate dehydrogenase (phosphorylating): EUR_09400.
Step 3: 3-Phospho-D-glyceroyl phosphate <=> 3-Phospho-D-glycerate. ATP + 3-Phospho-D-glycerate <=> ADP + 3-Phospho-D-glyceroyl phosphate (R01512, EC 2.7.2.3). Catalysed by phosphoglycerate kinase: EUR_09390.
Step 4: 3-Phospho-D-glycerate <=> 2-Phospho-D-glycerate. 2-Phospho-D-glycerate <=> 3-Phospho-D-glycerate (R01518, EC 5.4.2.11, 5.4.2.12). Catalysed by 2,3-bisphosphoglycerate-dependent phosphoglycerate mutase: EUR_02560; 2,3-bisphosphoglycerate-independent phosphoglycerate mutase: EUR_09370.
Step 5: 2-Phospho-D-glycerate <=> Phosphoenolpyruvate. 2-Phospho-D-glycerate <=> Phosphoenolpyruvate + H2O (R00658, EC 4.2.1.11). Catalysed by enolase 1/2/3: EUR_24550.
Step 6: Phosphoenolpyruvate => Pyruvate. ATP + Pyruvate <=> ADP + Phosphoenolpyruvate (R00200, EC 2.7.1.40). Catalysed by pyruvate kinase: EUR_05860.

Threonine biosynthesis, aspartate => homoserine => threonine (module M00018, complete in this genome)
Step 1: L-Aspartate => 4-Phospho-L-aspartate. Reaction R00480 (EUR_24790), as in step 1 of module M00527.
Step 2: 4-Phospho-L-aspartate => L-Aspartate 4-semialdehyde. Reaction R02291 (EUR_17310), as in step 2 of module M00527.
Step 3: L-Aspartate 4-semialdehyde => L-Homoserine. L-Homoserine + NAD+ <=> L-Aspartate 4-semialdehyde + NADH + H+ (R01773, EC 1.1.1.3). Catalysed by homoserine dehydrogenase: EUR_03420. Alternatively: L-Homoserine + NADP+ <=> L-Aspartate 4-semialdehyde + NADPH + H+ (R01775, EC 1.1.1.3). Catalysed by homoserine dehydrogenase: EUR_03420.
Step 4: L-Homoserine => O-Phospho-L-homoserine. ATP + L-Homoserine <=> ADP + O-Phospho-L-homoserine (R01771, EC 2.7.1.39). Catalysed by phosphoserine / homoserine phosphotransferase: EUR_08070.
Step 5: O-Phospho-L-homoserine => L-Threonine. O-Phospho-L-homoserine + H2O <=> L-Threonine + Orthophosphate (R01466, EC 4.2.3.1). Catalysed by threonine synthase: EUR_16510.

Ornithine biosynthesis, glutamate => ornithine (module M00028, complete in this genome)
Step 1: L-Glutamate => N-Acetyl-L-glutamate. Acetyl-CoA + L-Glutamate <=> CoA + N-Acetyl-L-glutamate (R00259, EC 2.3.1.1). Catalysed by glutamate N-acetyltransferase / amino-acid N-acetyltransferase: EUR_22520; N-acetylglutamate synthase: EUR_11850.
Step 2: N-Acetyl-L-glutamate => N-Acetyl-L-glutamate 5-phosphate. ATP + N-Acetyl-L-glutamate <=> ADP + N-Acetyl-L-glutamate 5-phosphate (R02649, EC 2.7.2.8). Catalysed by acetylglutamate kinase: EUR_11860.
Step 3: N-Acetyl-L-glutamate 5-phosphate => N-Acetyl-L-glutamate 5-semialdehyde. N-Acetyl-L-glutamate 5-semialdehyde + Orthophosphate + NADP+ <=> N-Acetyl-L-glutamate 5-phosphate + NADPH + H+ (R03443, EC 1.2.1.38). Catalysed by N-acetyl-gamma-glutamyl-phosphate reductase: EUR_11840.
Step 4: N-Acetyl-L-glutamate 5-semialdehyde => N-Acetylornithine. N-Acetylornithine + 2-Oxoglutarate <=> N-Acetyl-L-glutamate 5-semialdehyde + L-Glutamate (R02283, EC 2.6.1.11). Catalysed by acetylornithine/N-succinyldiaminopimelate aminotransferase: EUR_11870, EUR_30330.
Step 5: N-Acetylornithine => L-Ornithine. N-Acetylornithine + L-Glutamate <=> L-Ornithine + N-Acetyl-L-glutamate (R02282, EC 2.3.1.35). Catalysed by glutamate N-acetyltransferase / amino-acid N-acetyltransferase: EUR_22520.

Pentose phosphate pathway, non-oxidative phase, fructose-6P => ribose-5P (module M00007, complete in this genome)
Step 1: D-Fructose 6-phosphate + D-Glyceraldehyde 3-phosphate <=> D-Erythrose 4-phosphate + D-Xylulose 5-phosphate (R01067, EC 2.2.1.1). Catalysed by transketolase: EUR_26710, EUR_26720, EUR_32180, EUR_32190.
Step 2: D-Erythrose 4-phosphate + D-Fructose 6-phosphate <=> Sedoheptulose 7-phosphate + D-Glyceraldehyde 3-phosphate. Sedoheptulose 7-phosphate + D-Glyceraldehyde 3-phosphate <=> D-Erythrose 4-phosphate + D-Fructose 6-phosphate (R08575, EC 2.2.1.2). Catalysed by transaldolase: EUR_26700.
Step 3: Sedoheptulose 7-phosphate + D-Glyceraldehyde 3-phosphate <=> D-Ribose 5-phosphate + D-Xylulose 5-phosphate (R01641, EC 2.2.1.1). Catalysed by transketolase: EUR_26710, EUR_26720, EUR_32180, EUR_32190.
Step 4: D-Xylulose 5-phosphate <=> D-Ribulose 5-phosphate. D-Ribulose 5-phosphate <=> D-Xylulose 5-phosphate (R01529, EC 5.1.3.1). Catalysed by ribulose-phosphate 3-epimerase: EUR_27870.
Step 5: D-Ribulose 5-phosphate <=> D-Ribose 5-phosphate. D-Ribose 5-phosphate <=> D-Ribulose 5-phosphate (R01056, EC 5.3.1.6). Catalysed by ribose 5-phosphate isomerase B: EUR_10230.

Proline biosynthesis, glutamate => proline (module M00015, complete in this genome)
Step 1: L-Glutamate => L-Glutamyl 5-phosphate. ATP + L-Glutamate <=> ADP + L-Glutamyl 5-phosphate (R00239, EC 2.7.2.11). Catalysed by glutamate 5-kinase: EUR_12240.
Step 2: L-Glutamyl 5-phosphate => L-Glutamate 5-semialdehyde. L-Glutamate 5-semialdehyde + Orthophosphate + NADP+ <=> L-Glutamyl 5-phosphate + NADPH + H+ (R03313, EC 1.2.1.41). Catalysed by glutamate-5-semialdehyde dehydrogenase: EUR_12270.
Step 3: L-Glutamate 5-semialdehyde => (S)-1-Pyrroline-5-carboxylate. L-Glutamate 5-semialdehyde <=> (S)-1-Pyrroline-5-carboxylate + H2O (R03314). Non-enzymatic.
Step 4: (S)-1-Pyrroline-5-carboxylate => L-Proline. L-Proline + NADP+ <=> (S)-1-Pyrroline-5-carboxylate + NADPH + H+ (R01251, EC 1.5.1.2). Catalysed by pyrroline-5-carboxylate reductase: EUR_22540.

Arginine biosynthesis, ornithine => arginine (module M00844, complete in this genome)
Step 1: Carbamoyl phosphate + L-Ornithine => L-Citrulline. Carbamoyl phosphate + L-Ornithine <=> Orthophosphate + L-Citrulline (R01398, EC 2.1.3.3). Catalysed by ornithine carbamoyltransferase: EUR_28930.
Step 2: L-Citrulline + L-Aspartate => N-(L-Arginino)succinate. ATP + L-Citrulline + L-Aspartate <=> AMP + Diphosphate + N-(L-Arginino)succinate (R01954, EC 6.3.4.5). Catalysed by argininosuccinate synthase: EUR_11830.
Step 3: N-(L-Arginino)succinate => L-Arginine + Fumarate. N-(L-Arginino)succinate <=> Fumarate + L-Arginine (R01086, EC 4.3.2.1). Catalysed by argininosuccinate lyase: EUR_17320.

Cysteine biosynthesis, serine => cysteine (module M00021, complete in this genome)
Step 1: L-Serine => O-Acetyl-L-serine. L-Serine + Acetyl-CoA <=> O-Acetyl-L-serine + CoA (R00586, EC 2.3.1.30). Catalysed by serine O-acetyltransferase: EUR_18680, EUR_18800, EUR_19020.
Step 2: O-Acetyl-L-serine + Hydrogen sulfide => L-Cysteine. O-Acetyl-L-serine + Hydrogen sulfide <=> L-Cysteine + Acetate (R00897, EC 2.5.1.47). Catalysed by cysteine synthase: EUR_26550, EUR_32080.

Methionine biosynthesis, aspartate => homoserine => methionine (module M00017, partly present)
Step 1: L-Aspartate => 4-Phospho-L-aspartate. Reaction R00480 (EUR_24790), as in step 1 of module M00527.
Step 2: 4-Phospho-L-aspartate => L-Aspartate 4-semialdehyde. Reaction R02291 (EUR_17310), as in step 2 of module M00527.
Step 3: L-Aspartate 4-semialdehyde => L-Homoserine. Reaction R01773 (EUR_03420), as in step 3 of module M00018. Alternatively: Reaction R01775 (EUR_03420), as in step 3 of module M00018.
Step 4: L-Homoserine => O-Succinyl-L-homoserine. Succinyl-CoA + L-Homoserine <=> CoA + O-Succinyl-L-homoserine (R01777, EC 2.3.1.46). Catalysed by homoserine O-succinyltransferase/O-acetyltransferase: EUR_17880.
Step 5: O-Succinyl-L-homoserine => L-Cystathionine. Reaction R03260. No gene is listed for this step.
Step 6: From the product of step 3: L-Homoserine => O-Phospho-L-homoserine. Reaction R01771 (EUR_08070), as in step 4 of module M00018.
Step 7: O-Phospho-L-homoserine => L-Cystathionine. Reaction R13363. No gene is listed for this step.
Step 8: L-Cystathionine => L-Homocysteine. L-Cystathionine + H2O <=> L-Homocysteine + Ammonia + Pyruvate (R01286, EC 4.4.1.13). Catalysed by cysteine-S-conjugate beta-lyase: EUR_27950.
Step 9: L-Homocysteine => L-Methionine. 5-Methyltetrahydrofolate + L-Homocysteine <=> Tetrahydrofolate + L-Methionine (R00946, EC 2.1.1.13). Catalysed by 5-methyltetrahydrofolate--homocysteine methyltransferase: EUR_10190.

Shikimate pathway, phosphoenolpyruvate + erythrose-4P => chorismate (module M00022, partly present)
Step 1: Phosphoenolpyruvate + D-Erythrose 4-phosphate => 2-Dehydro-3-deoxy-D-arabino-heptonate 7-phosphate. Phosphoenolpyruvate + D-Erythrose 4-phosphate + H2O <=> 2-Dehydro-3-deoxy-D-arabino-heptonate 7-phosphate + Orthophosphate (R01826, EC 2.5.1.54). Catalysed by 3-deoxy-7-phosphoheptulonate synthase: EUR_17920.
Step 2: 2-Dehydro-3-deoxy-D-arabino-heptonate 7-phosphate => 3-Dehydroquinate. 2-Dehydro-3-deoxy-D-arabino-heptonate 7-phosphate <=> 3-Dehydroquinate + Orthophosphate (R03083, EC 4.2.3.4). Catalysed by 3-dehydroquinate synthase: EUR_09690.
Step 3: 3-Dehydroquinate => 3-Dehydroshikimate. 3-Dehydroquinate <=> 3-Dehydroshikimate + H2O (R03084, EC 4.2.1.10). Catalysed by 3-dehydroquinate dehydratase I: EUR_24330.
Step 4: 3-Dehydroshikimate => Shikimate. Reaction R02413. No gene is listed for this step.
Step 5: Shikimate => Shikimate 3-phosphate. ATP + Shikimate <=> ADP + Shikimate 3-phosphate (R02412, EC 2.7.1.71). Catalysed by shikimate kinase: EUR_01110, EUR_24380.
Step 6: Shikimate 3-phosphate => 5-O-(1-Carboxyvinyl)-3-phosphoshikimate. Phosphoenolpyruvate + Shikimate 3-phosphate <=> Orthophosphate + 5-O-(1-Carboxyvinyl)-3-phosphoshikimate (R03460, EC 2.5.1.19). Catalysed by 3-phosphoshikimate 1-carboxyvinyltransferase: EUR_16410.
Step 7: 5-O-(1-Carboxyvinyl)-3-phosphoshikimate => Chorismate. 5-O-(1-Carboxyvinyl)-3-phosphoshikimate <=> Chorismate + Orthophosphate (R01714, EC 4.2.3.5). Catalysed by chorismate synthase: EUR_14780.

Histidine biosynthesis, PRPP => histidine (module M00026, partly present)
Step 1: 5-Phospho-alpha-D-ribose 1-diphosphate => 1-(5-Phospho-D-ribosyl)-ATP. 1-(5-Phospho-D-ribosyl)-ATP + Diphosphate <=> ATP + 5-Phospho-alpha-D-ribose 1-diphosphate (R01071, EC 2.4.2.17). Catalysed by ATP phosphoribosyltransferase: EUR_12610; ATP phosphoribosyltransferase regulatory subunit: EUR_12600.
Step 2: 1-(5-Phospho-D-ribosyl)-ATP => Phosphoribosyl-AMP. Reaction R04035. No gene is listed for this step.
Step 3: Phosphoribosyl-AMP => 5-(5-Phospho-D-ribosylaminoformimino)-1-(5-phosphoribosyl)-imidazole-4-carboxamide. Reaction R04037. No gene is listed for this step.
Step 4: 5-(5-Phospho-D-ribosylaminoformimino)-1-(5-phosphoribosyl)-imidazole-4-carboxamide <=> N-(5'-Phospho-D-1'-ribulosylformimino)-5-amino-1-(5''-phospho-D-ribosyl)-4-imidazolecarboxamide (R04640, EC 5.3.1.16). Catalysed by phosphoribosylformimino-5-aminoimidazole carboxamide ribotide isomerase: EUR_25990.
Step 5: N-(5'-Phospho-D-1'-ribulosylformimino)-5-amino-1-(5''-phospho-D-ribosyl)-4-imidazolecarboxamide => D-erythro-1-(Imidazol-4-yl)glycerol 3-phosphate. N-(5'-Phospho-D-1'-ribulosylformimino)-5-amino-1-(5''-phospho-D-ribosyl)-4-imidazolecarboxamide + L-Glutamine <=> D-erythro-1-(Imidazol-4-yl)glycerol 3-phosphate + 1-(5'-Phosphoribosyl)-5-amino-4-imidazolecarboxamide + L-Glutamate (R04558, EC 4.3.2.10). Catalysed by imidazole glycerol-phosphate synthase subunit HisF: EUR_09920; imidazole glycerol-phosphate synthase subunit HisH: EUR_09930.
Step 6: D-erythro-1-(Imidazol-4-yl)glycerol 3-phosphate => 3-(Imidazol-4-yl)-2-oxopropyl phosphate. D-erythro-1-(Imidazol-4-yl)glycerol 3-phosphate <=> 3-(Imidazol-4-yl)-2-oxopropyl phosphate + H2O (R03457, EC 4.2.1.19). Catalysed by imidazoleglycerol-phosphate dehydratase: EUR_12630.
Step 7: 3-(Imidazol-4-yl)-2-oxopropyl phosphate => L-Histidinol phosphate. L-Histidinol phosphate + 2-Oxoglutarate <=> 3-(Imidazol-4-yl)-2-oxopropyl phosphate + L-Glutamate (R03243, EC 2.6.1.9). Catalysed by histidinol-phosphate aminotransferase: EUR_23380.
Step 8: L-Histidinol phosphate => L-Histidinol. L-Histidinol phosphate + H2O <=> L-Histidinol + Orthophosphate (R03013, EC 3.1.3.15). Catalysed by histidinol-phosphatase (PHP family): EUR_09410, EUR_24750.
Step 9: L-Histidinol => L-Histidinal. L-Histidinol + NAD+ <=> L-Histidinal + NADH + H+ (R03012, EC 1.1.1.23). Catalysed by histidinol dehydrogenase: EUR_12620.
Step 10: L-Histidinal => L-Histidine. L-Histidinal + H2O + NAD+ <=> L-Histidine + NADH + H+ (R01163, EC 1.1.1.23). Catalysed by histidinol dehydrogenase: EUR_12620.

Phenylalanine biosynthesis, chorismate => phenylpyruvate => phenylalanine (module M00024, partly present)
Step 1: Chorismate <=> Prephenate (R01715, EC 5.4.99.5). Catalysed by chorismate mutase: EUR_03410; chorismate mutase / prephenate dehydratase: EUR_16170.
Step 2: Prephenate => Phenylpyruvate. Prephenate <=> Phenylpyruvate + H2O + CO2 (R01373, EC 4.2.1.51). Catalysed by chorismate mutase / prephenate dehydratase: EUR_16170.
Step 3: Phenylpyruvate => L-Phenylalanine. L-Phenylalanine + 2-Oxoglutarate <=> Phenylpyruvate + L-Glutamate (R00694, EC 2.6.1.1, 2.6.1.9). Catalysed by histidinol-phosphate aminotransferase: EUR_23380; aspartate aminotransferase: EUR_01980.

Tyrosine biosynthesis, chorismate => HPP => tyrosine (module M00025, partly present)
Step 1: Chorismate => Prephenate. Reaction R01715 (EUR_03410, EUR_16170), as in step 1 of module M00024.
Step 2: Prephenate => 3-(4-Hydroxyphenyl)pyruvate. Prephenate + NAD+ <=> 3-(4-Hydroxyphenyl)pyruvate + CO2 + NADH + H+ (R01728, EC 1.3.1.12). Catalysed by prephenate dehydrogenase: EUR_16400.
Step 3: 3-(4-Hydroxyphenyl)pyruvate => L-Tyrosine. L-Tyrosine + 2-Oxoglutarate <=> 3-(4-Hydroxyphenyl)pyruvate + L-Glutamate (R00734, EC 2.6.1.1, 2.6.1.9). Catalysed by histidinol-phosphate aminotransferase: EUR_23380; aspartate aminotransferase: EUR_01980.

Isoleucine biosynthesis, pyruvate => 2-oxobutanoate (module M00535, partly present)
Step 1: Pyruvate => (R)-2-Methylmalate. Reaction R07399. No gene is listed for this step.
Step 2: (R)-2-Methylmalate => 2-Methylmaleate. (R)-2-Methylmalate <=> 2-Methylmaleate + H2O (R03896, EC 4.2.1.35). Catalysed by 3-isopropylmalate/(R)-2-methylmalate dehydratase large subunit: EUR_16540; 3-isopropylmalate/(R)-2-methylmalate dehydratase small subunit: EUR_16530.
Step 3: 2-Methylmaleate => D-erythro-3-Methylmalate. 2-Methylmaleate + H2O <=> D-erythro-3-Methylmalate (R03898, EC 4.2.1.35). Catalysed by 3-isopropylmalate/(R)-2-methylmalate dehydratase large subunit: EUR_16540; 3-isopropylmalate/(R)-2-methylmalate dehydratase small subunit: EUR_16530.
Step 4: D-erythro-3-Methylmalate => 2-Oxobutanoate. 2-Oxobutanoate + CO2 + NADH + H+ <=> D-erythro-3-Methylmalate + NAD+ (R00994, EC 1.1.1.85). Catalysed by 3-isopropylmalate dehydrogenase: EUR_14740.

Cysteine biosynthesis, methionine => cysteine (module M00609, partly present)
Step 1: L-Methionine => S-Adenosyl-L-methionine. Orthophosphate + Diphosphate + S-Adenosyl-L-methionine <=> ATP + L-Methionine + H2O (R00177, EC 2.5.1.6). Catalysed by S-adenosylmethionine synthetase: EUR_01140.
Step 2: S-Adenosyl-L-methionine => S-Adenosyl-L-homocysteine. Reaction R10404. No gene is listed for this step.
Step 3: S-Adenosyl-L-homocysteine => S-Ribosyl-L-homocysteine. S-Adenosyl-L-homocysteine + H2O <=> S-Ribosyl-L-homocysteine + Adenine (R00194, EC 3.2.2.9). Catalysed by adenosylhomocysteine nucleosidase: EUR_25470.
Step 4: S-Ribosyl-L-homocysteine => L-Homocysteine. S-Ribosyl-L-homocysteine <=> (S)-4,5-Dihydroxypentane-2,3-dione + L-Homocysteine (R01291, EC 4.4.1.21). Catalysed by S-ribosylhomocysteine lyase: EUR_25460.
Step 5: L-Homocysteine => L-Cystathionine. Reaction R10305. No gene is listed for this step.
Step 6: L-Cystathionine => L-Cysteine. Reaction R01001. No gene is listed for this step.

Serine biosynthesis, glycerate-3P => serine (module M00020, partly present)
Step 1: 3-Phospho-D-glycerate <=> 3-Phosphonooxypyruvate. 3-Phospho-D-glycerate + NAD+ <=> 3-Phosphonooxypyruvate + NADH + H+ (R01513, EC 1.1.1.95). Catalysed by D-3-phosphoglycerate dehydrogenase / 2-oxoglutarate reductase: EUR_14700.
Step 2: 3-Phosphonooxypyruvate <=> O-Phospho-L-serine. Reaction R04173. No gene is listed for this step.
Step 3: O-Phospho-L-serine => L-Serine. O-Phospho-L-serine + H2O <=> L-Serine + Orthophosphate (R00582, EC 3.1.3.3). Catalysed by phosphoserine / homoserine phosphotransferase: EUR_08070.

Formaldehyde assimilation, ribulose monophosphate pathway (module M00345, partly present)
Step 1: D-Ribulose 5-phosphate + Formaldehyde <=> D-arabino-Hex-3-ulose 6-phosphate. Reaction R05338. No gene is listed for this step.
Step 2: D-arabino-Hex-3-ulose 6-phosphate <=> D-Fructose 6-phosphate. Reaction R05339. No gene is listed for this step.
Step 3: D-Fructose 6-phosphate <=> D-Fructose 1,6-bisphosphate. ATP + D-Fructose 6-phosphate <=> ADP + D-Fructose 1,6-bisphosphate (R00756, EC 2.7.1.11). Catalysed by 6-phosphofructokinase 1: EUR_20890; ATP-dependent phosphofructokinase / diphosphate-dependent phosphofructokinase: EUR_28010, EUR_32140.
Step 4: D-Fructose 1,6-bisphosphate <=> D-Glyceraldehyde 3-phosphate. D-Fructose 1,6-bisphosphate <=> Glycerone phosphate + D-Glyceraldehyde 3-phosphate (R01068, EC 4.1.2.13). Catalysed by fructose-bisphosphate aldolase, class II: EUR_03210.

Citrate cycle, first carbon oxidation, oxaloacetate => 2-oxoglutarate (module M00010, partly present)
Step 1: Oxaloacetate + Acetyl-CoA => Citrate. Citrate + CoA <=> Acetyl-CoA + H2O + Oxaloacetate (R00351, EC 2.3.3.1, 2.3.3.3, 2.3.3.5). Catalysed by citrate synthase: EUR_22510; citrate (Re)-synthase: EUR_16330.
Step 2: Citrate => Isocitrate. Reaction R01325 then R01900 or R01324. No gene is listed for this step.
Step 3: Isocitrate => 2-Oxoglutarate. Isocitrate + NADP+ <=> Oxalosuccinate + NADPH + H+ (R01899, EC 1.1.1.42). Catalysed by isocitrate dehydrogenase: EUR_16310. Then: Oxalosuccinate <=> 2-Oxoglutarate + CO2 (R00268, EC 1.1.1.42). Catalysed by isocitrate dehydrogenase: EUR_16310. Alternatively: Isocitrate + NADP+ <=> 2-Oxoglutarate + CO2 + NADPH + H+ (R00267, EC 1.1.1.42). Catalysed by isocitrate dehydrogenase: EUR_16310.

Further reactions
- N-Succinyl-2-L-amino-6-oxoheptanedioate => N-Succinyl-LL-2,6-diaminoheptanedioate. N-Succinyl-LL-2,6-diaminoheptanedioate + 2-Oxoglutarate <=> N-Succinyl-2-L-amino-6-oxoheptanedioate + L-Glutamate (R04475, EC 2.6.1.17). Catalysed by acetylornithine/N-succinyldiaminopimelate aminotransferase: EUR_11870, EUR_30330.
- L-Threonine => 2-Oxobutanoate. L-Threonine <=> 2-Oxobutanoate + Ammonia (R00996, EC 4.3.1.19). Catalysed by threonine dehydratase: EUR_09580.
- L-Arogenate => L-Phenylalanine. L-Arogenate <=> L-Phenylalanine + H2O + CO2 (R00691, EC 4.2.1.51). Catalysed by chorismate mutase / prephenate dehydratase: EUR_16170.
- D-Ribose 5-phosphate => 5-Phospho-alpha-D-ribose 1-diphosphate. ATP + D-Ribose 5-phosphate <=> AMP + 5-Phospho-alpha-D-ribose 1-diphosphate (R01049, EC 2.7.6.1). Catalysed by ribose-phosphate pyrophosphokinase: EUR_00990.
- 3-Methyl-2-oxobutanoic acid => alpha-Isopropylmalate. alpha-Isopropylmalate + CoA <=> Acetyl-CoA + 3-Methyl-2-oxobutanoic acid + H2O (R01213, EC 2.3.3.13). Catalysed by 2-isopropylmalate synthase: EUR_27920.
- alpha-Isopropylmalate => (2R,3S)-3-Isopropylmalate. (2R,3S)-3-Isopropylmalate <=> alpha-Isopropylmalate (R10170, EC 4.2.1.33). Catalysed by 3-isopropylmalate/(R)-2-methylmalate dehydratase large subunit: EUR_16540; 3-isopropylmalate/(R)-2-methylmalate dehydratase small subunit: EUR_16530.
- (2R,3S)-3-Isopropylmalate => 4-Methyl-2-oxopentanoate. (2R,3S)-3-Isopropylmalate + NAD+ <=> 4-Methyl-2-oxopentanoate + CO2 + NADH + H+ (R10052, EC 1.1.1.85). Catalysed by 3-isopropylmalate dehydrogenase: EUR_14740.
- L-Aspartate <=> Oxaloacetate. L-Aspartate + 2-Oxoglutarate <=> Oxaloacetate + L-Glutamate (R00355, EC 2.6.1.1). Catalysed by aspartate aminotransferase: EUR_01980.
- L-Aspartate => L-Asparagine. ATP + L-Aspartate + Ammonia <=> AMP + Diphosphate + L-Asparagine (R00483, EC 6.3.1.1). Catalysed by aspartate--ammonia ligase: EUR_23140.
- L-Aspartate => L-Asparagine. ATP + L-Aspartate + L-Glutamine + H2O <=> AMP + Diphosphate + L-Asparagine + L-Glutamate (R00578, EC 6.3.5.4). Catalysed by asparagine synthase (glutamine-hydrolysing): EUR_30780.
- L-Glutamate => L-Glutamine. ATP + L-Glutamate + Ammonia <=> ADP + Orthophosphate + L-Glutamine (R00253, EC 6.3.1.2). Catalysed by glutamine synthetase: EUR_03220, EUR_26000.
- L-Glutamine => L-Glutamate. 2 L-Glutamate + NADP+ <=> L-Glutamine + 2-Oxoglutarate + NADPH + H+ (R00114, EC 1.4.1.13). Catalysed by glutamate synthase (NADPH) large chain: EUR_18430; glutamate synthase (NADPH) small chain: EUR_14120, EUR_18420.
- L-Threonine <=> Glycine. L-Threonine <=> Glycine + Acetaldehyde (R00751, EC 4.1.2.48). Catalysed by threonine aldolase: EUR_27630.
- Glycine <=> L-Serine. 5,10-Methylenetetrahydrofolate + Glycine + H2O <=> Tetrahydrofolate + L-Serine (R00945, EC 2.1.2.1). Catalysed by glycine hydroxymethyltransferase: EUR_09170, EUR_21270.
- L-Serine => Pyruvate. L-Serine <=> Pyruvate + Ammonia (R00220, EC 4.3.1.19). Catalysed by threonine dehydratase: EUR_09580.
- 2-Oxoglutarate <=> L-Glutamate. L-Alanine + 2-Oxoglutarate <=> Pyruvate + L-Glutamate (R00258, EC 2.6.1.2). Catalysed by alanine-synthesizing transaminase: EUR_23200.
- (S)-1-Pyrroline-5-carboxylate => L-Proline. L-Proline + NAD+ <=> (S)-1-Pyrroline-5-carboxylate + NADH + H+ (R01248, EC 1.5.1.2). Catalysed by pyrroline-5-carboxylate reductase: EUR_22540.
- O-Phospho-L-serine => L-Cysteine. O-Phospho-L-serine + Hydrogen sulfide <=> L-Cysteine + Orthophosphate (R07274, EC 2.5.1.47). Catalysed by cysteine synthase: EUR_26550, EUR_32080.
- L-Histidinol => L-Histidine. L-Histidinol + 2 NAD+ + H2O <=> L-Histidine + 2 NADH + 2 H+ (R01158, EC 1.1.1.23). Catalysed by histidinol dehydrogenase: EUR_12620.
- L-Leucine <=> 4-Methyl-2-oxopentanoate. L-Leucine + 2-Oxoglutarate <=> 4-Methyl-2-oxopentanoate + L-Glutamate (R01090, EC 2.6.1.42). Catalysed by branched-chain amino acid aminotransferase: EUR_27500.

Modules complete in this genome
- Lysine biosynthesis, DAP aminotransferase pathway, aspartate => lysine (M00527)
- Valine/isoleucine biosynthesis, pyruvate => valine / 2-oxobutanoate => isoleucine (M00019)
- Cysteine biosynthesis, serine => cysteine (M00021)
- Tryptophan biosynthesis, chorismate => tryptophan (M00023)
- Ornithine biosynthesis, glutamate => ornithine (M00028)
- Glycolysis, core module involving three-carbon compounds (M00002)
- PRPP biosynthesis, ribose-5P => PRPP (M00005)
- Pentose phosphate pathway, non-oxidative phase, fructose-6P => ribose-5P (M00007)
- Proline biosynthesis, glutamate => proline (M00015)
- Threonine biosynthesis, aspartate => homoserine => threonine (M00018)
- Isoleucine biosynthesis, threonine => 2-oxobutanoate => isoleucine (M00570)
- Leucine biosynthesis, 2-oxoisovalerate => 2-oxoisocaproate (M00432)
- Arginine biosynthesis, ornithine => arginine (M00844)
